Metabolite Repair in an organism or community that the file does not name
Subsystem of SRR9275203.asm1 (Gibbons-Lab/2021_microbiome_course_data), a genome-scale metabolic model of an organism or community that the file does not name. It holds 8 reactions and 2 genes.
The model file names no subsystems; reactions are grouped by the subsystem or pathway that their identifiers have in BiGG, VMH, KEGG or MetaCyc, so a group may be only a fragment of its pathway.

reaction | equation | compartment | EC | gene rule | PMID
NADHHR: NADH hydratase | H2O + Nicotinamide adenine dinucleotide - reduced -> (R)-NADHX | cytosol | - | k141_52_116 (can also be spontaneous) | -
NADHXE: NADHX epimerase | Adenosine 5'-(3-{5-[(2S)-5-carbamoyl-2-hydroxy-3,4-dihydropyridin-1-yl]-5-deoxy-?-D-ribofuranosyl} dihydrogen diphosphate) <-> (R)-NADHX | cytosol | - | k141_48_42 | -
NADHHS: NADH hydratase | H2O + Nicotinamide adenine dinucleotide - reduced -> Adenosine 5'-(3-{5-[(2S)-5-carbamoyl-2-hydroxy-3,4-dihydropyridin-1-yl]-5-deoxy-?-D-ribofuranosyl} dihydrogen diphosphate) | cytosol | - | k141_52_116 (can also be spontaneous) | -
NADHXD: NADHX dehydratase | ADP + Adenosine 5'-(3-{5-[(2S)-5-carbamoyl-2-hydroxy-3,4-dihydropyridin-1-yl]-5-deoxy-?-D-ribofuranosyl} dihydrogen diphosphate) -> AMP + H+ + Nicotinamide adenine dinucleotide - reduced + Phosphate | cytosol | - | k141_48_42 | -
NADPHHR: NADPH hydratase | H2O + Nicotinamide adenine dinucleotide phosphate - reduced -> (R)-NADPHX | cytosol | - | k141_52_116 (can also be spontaneous) | -
NADPHXE: NADPHX epimerase | (R)-NADPHX <-> (S)-NADPHX | cytosol | - | k141_48_42 | -
NADPHXD: NADPHX dehydratase | ADP + (S)-NADPHX -> AMP + H+ + Nicotinamide adenine dinucleotide phosphate - reduced + Phosphate | cytosol | - | k141_48_42 | -
NADPHHS: NADPH hydratase | H2O + Nicotinamide adenine dinucleotide phosphate - reduced -> (S)-NADPHX | cytosol | - | k141_52_116 (can also be spontaneous) | -

Genes: k141_52_116, k141_48_42